# Cardiolipin Biosynthesis CL(15:0/i-17:0/a-21:0/25:0) (SMP0663758)

Organism: Rattus norvegicus
Category: Metabolite Pathway / Metabolic
Propagated by homology from SMP0223244

## Description
Cardiolipin (CL) is an important component of the inner mitochondrial membrane where it constitutes about 20% of the total lipid composition. It is essential for the optimal function of numerous enzymes that are involved in mitochondrial energy metabolism (Wikipedia). Cardiolipin biosynthesis occurs mainly in the mitochondria, but there also exists an alternative synthesis route for CDP-diacylglycerol that takes place in the endoplasmic reticulum. This second route may supplement this pathway. All membrane-localized enzymes are coloured dark green in the image. First, dihydroxyacetone phosphate (or glycerone phosphate) from glycolysis is used by the cytosolic enzyme glycerol-3-phosphate dehydrogenase [NAD(+)] to synthesize sn-glycerol 3-phosphate. Second, the mitochondrial outer membrane enzyme glycerol-3-phosphate acyltransferase esterifies an acyl-group to the sn-1 position of sn-glycerol 3-phosphate to form 1-acyl-sn-glycerol 3-phosphate (lysophosphatidic acid or LPA). Third, the enzyme 1-acyl-sn-glycerol-3-phosphate acyltransferase converts LPA into phosphatidic acid (PA or 1,2-diacyl-sn-glycerol 3-phosphate) by esterifying an acyl-group to the sn-2 position of the glycerol backbone. PA is then transferred to the inner mitochondrial membrane to continue cardiolipin synthesis. Fourth, magnesium-dependent phosphatidate cytidylyltransferase catalyzes the conversion of PA into CDP-diacylglycerol. Fifth, CDP-diacylglycerol--glycerol-3-phosphate 3-phosphatidyltransferase synthesizes phosphatidylglycerophosphate (PGP). Sixth, phosphatidylglycerophosphatase and protein-tyrosine phosphatase dephosphorylates PGP to form phosphatidylglycerol (PG). Last, cardiolipin synthase catalyzes the synthesis of cardiolipin by transferring a phosphatidyl group from a second CDP-diacylglycerol to PG. It requires a divalent metal cation cofactor.

## References
PMID 15057822, PMID 22673903, PMID 15489334, PMID 15632090